Cardiolipin Biosynthesis CL(i-13:0/i-17:0/i-13:0/i-15:0) (SMP0058641, PW059566)

Organism: Homo sapiens
Category: Disease

Summary
Cardiolipin (CL) is an important component of the inner mitochondrial membrane where it constitutes about 20% of the total lipid composition. It is essential for the optimal function of numerous enzymes that are involved in mitochondrial energy metabolism. (Wikipedia) Cardiolipin biosynthesis occurs mainly in the mitochondria, but there also exists an alternative synthesis route for CDP-diacylglycerol that takes place in the endoplasmic reticulum. This second route may supplement this pathway. All membrane-localized enzymes are coloured dark green in the image. First, dihydroxyacetone phosphate (or glycerone phosphate) from glycolysis is used by the cytosolic enzyme glycerol-3-phosphate dehydrogenase [NAD(+)] to synthesize sn-glycerol 3-phosphate. Second, the mitochondrial outer membrane enzyme glycerol-3-phosphate acyltransferase esterifies an acyl-group to the sn-1 position of sn-glycerol 3-phosphate to form 1-acyl-sn-glycerol 3-phosphate (lysophosphatidic acid or LPA). Third, the enzyme 1-acyl-sn-glycerol-3-phosphate acyltransferase converts LPA into phosphatidic acid (PA or 1,2-diacyl-sn-glycerol 3-phosphate) by esterifying an acyl-group to the sn-2 position of the glycerol backbone. PA is then transferred to the inner mitochondrial membrane to continue cardiolipin synthesis. Fourth, magnesium-dependent phosphatidate cytidylyltransferase catalyzes the conversion of PA into CDP-diacylglycerol. Fifth, CDP-diacylglycerol--glycerol-3-phosphate 3-phosphatidyltransferase synthesizes phosphatidylglycerophosphate (PGP). Sixth, phosphatidylglycerophosphatase and protein-tyrosine phosphatase dephosphorylates PGP to form phosphatidylglycerol (PG). Last, cardiolipin synthase catalyzes the synthesis of cardiolipin by transferring a phosphatidyl group from a second CDP-diacylglycerol to PG. It requires a divalent metal cation cofactor. Newly synthesized cardiolipins undergo remodeling, a process carried out by the enzyme tafazzin. A mutated tafazzin gene disrupts this post-synthetic remodeling and causes Barth syndrome (BTHS), an X-linked human disease (PMID: 16973164). BTHS patients seem to lack acyl specificity and consequently, many potential cardiolipin species can exist (PMID: 16226238).

Reactions and transport
1. NADH + Dihydroxyacetone phosphate + Hydrogen Ion => NAD + Glycerol 3-phosphate; enzyme: Glycerol-3-phosphate dehydrogenase [NAD(+)], cytoplasmic (GPD1)
2. Isotridecanoyl-CoA + Glycerol 3-phosphate => Coenzyme A + LPA(i-13:0/0:0); enzyme: Glycerol-3-phosphate acyltransferase 1, mitochondrial (GPAM)
3. LPA(i-13:0/0:0) + Isoheptadecanoyl-CoA => Coenzyme A + PA(i-13:0/i-17:0); enzyme: 1-acyl-sn-glycerol-3-phosphate acyltransferase epsilon (AGPAT5)
4. Cytidine triphosphate + PA(i-13:0/i-17:0) => CDP-DG(i-13:0/i-17:0) + Pyrophosphate; enzyme: Phosphatidate cytidylyltransferase 2 (CDS2); EC 2.7.7.41
5. CDP-DG(i-13:0/i-17:0) + Glycerol 3-phosphate => Cytidine monophosphate + PGP(i-13:0/i-17:0); enzyme: CDP-diacylglycerol--glycerol-3-phosphate 3-phosphatidyltransferase, mitochondrial (PGS1); EC 2.7.8.5
6. Water + PGP(i-13:0/i-17:0) => PG(i-13:0/i-17:0) + Phosphate; enzyme: Phosphatidylglycerophosphatase and protein-tyrosine phosphatase 1 (PTPMT1)
7. PG(i-13:0/i-17:0) + CDP-DG(i-13:0/i-15:0) => Cytidine monophosphate + CL(i-13:0/i-17:0/i-13:0/i-15:0); enzyme: Cardiolipin synthase (CRLS1)

Linked pathways
Glycolysis via Dihydroxyacetone phosphate

Proteins
Phosphatidate cytidylyltransferase 2 (CDS2, O95674); Cardiolipin synthase (CRLS1, Q9UJA2); CDP-diacylglycerol--glycerol-3-phosphate 3-phosphatidyltransferase, mitochondrial (PGS1, Q32NB8); Glycerol-3-phosphate acyltransferase 1, mitochondrial (GPAM, Q9HCL2); Glycerol-3-phosphate dehydrogenase [NAD(+)], cytoplasmic (GPD1, P21695); Phosphatidylglycerophosphatase and protein-tyrosine phosphatase 1 (PTPMT1, Q8WUK0); 1-acyl-sn-glycerol-3-phosphate acyltransferase epsilon (AGPAT5, Q9NUQ2)

Metabolites
CDP-DG(i-13:0/i-15:0); CDP-DG(i-13:0/i-17:0); CL(i-13:0/i-17:0/i-13:0/i-15:0); Coenzyme A; Cytidine monophosphate; Cytidine triphosphate; Dihydroxyacetone phosphate; Glycerol 3-phosphate; Hydrogen Ion; Isoheptadecanoyl-CoA; Isotridecanoyl-CoA; LPA(i-13:0/0:0); NAD; NADH; PA(i-13:0/i-17:0); PG(i-13:0/i-17:0); PGP(i-13:0/i-17:0); Phosphate; Pyrophosphate; Water

References
PMID 16678169, PMID 21173190, PMID 22409430, PMID 18238778, PMID 16460752, PMID 24549054, PMID 7772607, PMID 14702039, PMID 17974005